One subsystem of Path2Models BMID000000142628, a genome-scale metabolic model of Helicobacter pylori 83: 1 reaction and 1 gene.
The model assigns no subsystems; reactions are grouped by the KEGG pathway of their KEGG reaction, so a group may be only a fragment of its pathway. Arrows are two-way because the pipeline did not curate directions.

- sedoheptulose 7-phosphate(2-) + 1-deoxy-1-imino-D-erythrose 4-phosphate ⇌ 3-amino-3-deoxy-D-fructose 6-phosphate + D-ribose 5-phosphate in the intracellular. sedoheptulose-7-phosphate:D-glyceraldehyde-3-phosphate glycolaldehydetransferase (EC 2.2.1.-, 2.2.1.1), encoded by HMPREF0462_0418. KEGG R06590.

Subsystem: Biosynthesis of ansamycins